One subsystem of SRR9205796.asm1 (Gibbons-Lab/2021_microbiome_course_data), a genome-scale metabolic model of an organism or community that the file does not name: 7 reactions and 3 genes.
The model file names no subsystems; reactions are grouped by the subsystem or pathway that their identifiers have in BiGG, VMH, KEGG or MetaCyc, so a group may be only a fragment of its pathway.

1. 3  nucleotidase  3  AMP, EC 3.1.3.6
   3 AMP + H2O <-> Adenosine + Phosphate  (cytosol)
   Genes: k141_67_38

2. 3  nucleotidase  3  UMP, EC 3.1.3.6
   3 UMP + H2O <-> Phosphate + Uridine  (cytosol)
   Genes: k141_67_38

3. 3  nucleotidase  3  cMP, EC 3.1.3.6
   3 CMP + H2O <-> Cytidine + Phosphate  (cytosol)
   Genes: k141_67_38

4. 3  nucleotidase  guanosine 3  phosphate, EC 3.1.3.6
   Guanosine 3 phosphate + H2O <-> Guanosine + Phosphate  (cytosol)
   Genes: k141_67_38

5. Deoxycytidine kinase, EC 2.7.1.145, 2.7.1.213, 2.7.1.74
   ATP + Deoxycytidine -> ADP + DCMP + H+  (cytosol)
   Genes: k141_57_80

6. Phosphoribosylformylglycinamidine synthase, EC 6.3.5.3
   ATP + N2-Formyl-N1-(5-phospho-D-ribosyl)glycinamide + L-Glutamine + H2O -> ADP + 2-(Formamido)-N1-(5-phospho-D-ribosyl)acetamidine + L-Glutamate + 2 H+ + Phosphate  (cytosol)
   Genes: k141_115_13

7. Uricase, EC 1.7.3.3
   2 H2O + O2 + Urate -> Allantoin + CO2 + Hydrogen peroxide  (cytosol)

Genes: k141_67_38, k141_57_80, k141_115_13

Subsystem: Nucleotides and nucleic acids